One subsystem of Path2Models BMID000000141721, a genome-scale metabolic model of Thermoanaerobacter sp. (strain X513): 2 reactions and 2 genes.
The model assigns no subsystems; reactions are grouped by the KEGG pathway of their KEGG reaction, so a group may be only a fragment of its pathway. Arrows are two-way because the pipeline did not curate directions.

1. L-tyrosine:2-oxoglutarate aminotransferase, EC 2.6.1.1, 2.6.1.5, 2.6.1.57, 2.6.1.9
   2-oxoglutarate + L-tyrosine zwitterion ⇌ 3-(4-hydroxyphenyl)pyruvate + L-glutamate  (intracellular)
   Genes: Thet_1279 or Thet_1914
   KEGG R00734

2. L-Tyrosine:oxygen oxidoreductase (deaminating), EC 1.4.3.2
   H(+) + H2O + dioxygen + L-tyrosine zwitterion ⇌ H(+) + NH4(+) + 3-(4-hydroxyphenyl)pyruvate + hydrogen peroxide  (intracellular)
   Genes: Thet_1279 or Thet_1914
   KEGG R00729

Subsystem: Isoquinoline alkaloid biosynthesis